Fatty acid biosynthesis in Oryzisolibacter propanilivorax
Subsystem of 1527607.0 (lanl/friendlyNets), a genome-scale metabolic model of Oryzisolibacter propanilivorax. It holds 35 reactions and 28 genes.
The model file names no subsystems; reactions are grouped by the subsystem or pathway that their identifiers have in BiGG, VMH, KEGG or MetaCyc, so a group may be only a fragment of its pathway.

- (R)-3-Hydroxyoctanoyl-[acyl-carrier protein] <=> (2E)-Octenoyl-[acp] + H2O in the cytosol. (3R)-3-Hydroxybutanoyl-[acyl-carrier-protein] hydro-lyase (EC 2.3.1.85, 2.3.1.86, 4.2.1.58), encoded by SDM31299.1 or SDM37427.1.
- NADH + H+ + (2E)-Octenoyl-[acp] => NAD + Octanoyl-ACP in the cytosol. Octanoyl-[acyl-carrier protein]:malonyl-CoA C-acyltransferase(decarboxylating, oxoacyl- and enoyl-reducing) (EC 1.3.1.9, 2.3.1.86), encoded by SDM36467.1.
- Octanoyl-ACP + Malonyl-acyl-carrierprotein- => CO2 + 3-oxodecanoyl-acp + ACP in the cytosol. Octanoyl-[acyl-carrier protein]:malonyl-[acyl-carrier-protein] C-acyltransferase (decarboxylating) (EC 2.3.1.179, 2.3.1.180, 2.3.1.41), encoded by SDM31289.1 or SDM09705.1 or SDM18487.1 or SDM69835.1 or SDM09512.1 or SDM09727.1.
- (R)-3-Hydroxydecanoyl-[acyl-carrier protein] + NADP <=> 3-oxodecanoyl-acp + NADPH + H+ in the cytosol. (3R)-3-Hydroxydecanoyl-[acyl-carrier-protein]:NADP+ oxidoreductase (EC 1.1.1.100, 2.3.1.85, 2.3.1.86), encoded by SDM18520.1.
- hexadecanoyl-acp + CoA + H+ <=> Palmitoyl-CoA + ACP in the cytosol. [Acyl-carrier-protein] acetyltransferase, encoded by SDM18538.1.
- H+ + Malonyl-CoA + ACP <=> CoA + Malonyl-acyl-carrierprotein- in the cytosol. Malonyl-CoA:[acyl-carrier-protein] S-malonyltransferase (EC 2.3.1.39, 2.3.1.85, 2.3.1.86), encoded by SDM09524.1 or SDM18501.1 or SDM18538.1.
- Butyryl-ACP + Malonyl-acyl-carrierprotein- => 3-Oxohexanoyl-[acp] + CO2 + ACP in the cytosol. butyryl-[acyl-carrier protein]:malonyl-[acyl-carrier-protein] C-acyltransferase (decarboxylating) (EC 2.3.1.179, 2.3.1.180, 2.3.1.41), encoded by SDM31289.1 or SDM09705.1 or SDM18487.1 or SDM69835.1 or SDM09512.1 or SDM09727.1.
- D-3-Hydroxyhexanoyl-[acp] + NADP <=> NADPH + 3-Oxohexanoyl-[acp] in the cytosol. (3R)-3-Hydroxyhexanoyl-[acyl-carrier-protein]:NADP+ oxidoreductase (EC 1.1.1.100, 2.3.1.85, 2.3.1.86), encoded by SDM18520.1.
- Acetyl-CoA + ACP <=> CoA + Acetyl-ACP in the cytosol. acetyl-CoA:[acyl-carrier-protein] S-acetyltransferase (EC 2.3.1.179, 2.3.1.180, 2.3.1.38), encoded by SDM09524.1 or SDM18501.1.
- Acetyl-ACP + Malonyl-acyl-carrierprotein- => CO2 + Acetoacetyl-ACP + ACP in the cytosol. Acyl-[acyl-carrier-protein]:malonyl-[acyl-carrier-protein] C-acyltransferase (decarboxylating) (EC 2.3.1.179, 2.3.1.180, 2.3.1.41), encoded by SDM31289.1 or SDM09705.1 or SDM18487.1 or SDM69835.1 or SDM09512.1 or SDM09727.1.
- NADP + (R)-3-Hydroxybutanoyl-[acyl-carrier protein] <=> NADPH + Acetoacetyl-ACP in the cytosol. (3R)-3-Hydroxybutanoyl-[acyl-carrier protein]:NADP+ oxidoreductase (EC 1.1.1.100, 2.3.1.85, 2.3.1.86), encoded by SDM18520.1.
- Hexanoyl-ACP + H+ + Malonyl-acyl-carrierprotein- => 3-oxooctanoyl-acp + CO2 + ACP in the cytosol. hexanoyl-[acyl-carrier protein]:malonyl-[acyl-carrier-protein] C-acyltransferase (decarboxylating) (EC 2.3.1.179, 2.3.1.180, 2.3.1.41), encoded by SDM31289.1 or SDM09705.1 or SDM18487.1 or SDM69835.1 or SDM09512.1 or SDM09727.1.
- NADP + (R)-3-Hydroxyoctanoyl-[acyl-carrier protein] <=> NADPH + H+ + 3-oxooctanoyl-acp in the cytosol. (3R)-3-Hydroxyoctanoyl-[acyl-carrier-protein]:NADP+ oxidoreductase (EC 1.1.1.100, 2.3.1.85, 2.3.1.86), encoded by SDM18520.1.
- Acetyl-CoA + Malonyl-acyl-carrierprotein- => Acetoacetyl-ACP + CoA + CO2 in the cytosol. FabH (EC 2.3.1.180), encoded by SDM18560.1.
- Decanoyl-ACP + Malonyl-acyl-carrierprotein- => 3-oxododecanoyl-acp + CO2 + ACP in the cytosol. Decanoyl-[acyl-carrier protein]:malonyl-[acyl-carrier-protein] C-acyltransferase (decarboxylating) (EC 2.3.1.179, 2.3.1.180, 2.3.1.41), encoded by SDM31289.1 or SDM09705.1 or SDM18487.1 or SDM69835.1 or SDM09512.1 or SDM09727.1.
- D-3-Hydroxydodecanoyl-[acp] + NADP <=> NADPH + 3-oxododecanoyl-acp in the cytosol. (3R)-3-Hydroxydodecanoyl-[acyl-carrier-protein]:NADP+ oxidoreductase (EC 1.1.1.100, 2.3.1.85, 2.3.1.86), encoded by SDM18520.1.
- Dodecanoyl-ACP + Malonyl-acyl-carrierprotein- => 3-oxotetradecanoyl-acp + CO2 + ACP in the cytosol. dodecanoyl-[acyl-carrier-protein]:malonyl-[acyl-carrier-protein] C-acyltransferase (decarboxylating) (EC 2.3.1.179, 2.3.1.180, 2.3.1.41), encoded by SDM31289.1 or SDM09705.1 or SDM18487.1 or SDM69835.1 or SDM09512.1 or SDM09727.1.
- NADP + HMA <=> NADPH + 3-oxotetradecanoyl-acp in the cytosol. (3R)-3-Hydroxytetradecanoyl-[acyl-carrier-protein]:NADP+ oxidoreductase (EC 1.1.1.100, 2.3.1.85, 2.3.1.86), encoded by SDM18520.1.
- Myristoyl-ACP + Malonyl-acyl-carrierprotein- => CO2 + 3-oxohexadecanoyl-acp + ACP in the cytosol. Tetradecanoyl-[acyl-carrier protein]:malonyl-[acyl-carrier-protein] C-acyltransferase (decarboxylating) (EC 2.3.1.179, 2.3.1.180, 2.3.1.41), encoded by SDM31289.1 or SDM09705.1 or SDM18487.1 or SDM69835.1 or SDM09512.1 or SDM09727.1.
- R-3-hydroxypalmitoyl-acyl-carrierprotein- + NADP <=> 3-oxohexadecanoyl-acp + NADPH in the cytosol. (3R)-3-Hydroxypalmitoyl-[acyl-carrier-protein]:NADP+ oxidoreductase (EC 1.1.1.100, 2.3.1.85, 2.3.1.86), encoded by SDM18520.1.
- (R)-3-Hydroxybutanoyl-[acyl-carrier protein] <=> But-2-enoyl-[acyl-carrier protein] + H2O in the cytosol. (3R)-3-Hydroxybutanoyl-[acyl-carrier-protein] hydro-lyase (EC 4.2.1.58), encoded by SDM37427.1 or SDM31299.1.
- NADH + 2 H+ + But-2-enoyl-[acyl-carrier protein] => NAD + Butyryl-ACP in the cytosol. Butyryl-[acyl-carrier protein]:malonyl-CoA C-acyltransferase(decarboxylating, oxoacyl- and enoyl-reducing) (EC 1.3.1.9, 2.3.1.86), encoded by SDM36467.1.
- HMA <=> (2E)-Tetradecenoyl-[acp] + H2O in the cytosol. (3R)-3-Hydroxypalmitoyl-[acyl-carrier-protein] hydro-lyase (EC 2.3.1.85, 2.3.1.86, 4.2.1.59), encoded by SDM31299.1.
- NADH + 2 H+ + (2E)-Tetradecenoyl-[acp] => NAD + Myristoyl-ACP in the cytosol. Tetradecanoyl-[acyl-carrier protein]:malonyl-CoA C-acyltransferase(decarboxylating, oxoacyl- and enoyl-reducing) (EC 1.3.1.9, 2.3.1.86), encoded by SDM36467.1.
- D-3-Hydroxyhexanoyl-[acp] <=> (2E)-Hexenoyl-[acp] + H2O in the cytosol. (3R)-3-Hydroxybutanoyl-[acyl-carrier-protein] hydro-lyase (EC 2.3.1.85, 2.3.1.86, 4.2.1.58), encoded by SDM37427.1 or SDM31299.1.
- NADH + H+ + (2E)-Hexenoyl-[acp] => NAD + Hexanoyl-ACP in the cytosol. Hexanoyl-[acyl-carrier protein]:malonyl-CoA C-acyltransferase(decarboxylating, oxoacyl- and enoyl-reducing) (EC 1.3.1.9, 2.3.1.86), encoded by SDM36467.1.
- ATP + CoA + Palmitate => PPi + AMP + H+ + Palmitoyl-CoA in the cytosol. Palmitate:CoA ligase (AMP-forming) (EC 6.2.1.3), encoded by SDM32312.1 or SDL91211.1 or SDM08359.1 or SDM26003.1 or SDM08676.1 or SDM28880.1 or SDM31426.1 or SDL91533.1 or SDM05741.1 or SDM07567.1 or SDL92129.1 or SDM08477.1.
- D-3-Hydroxydodecanoyl-[acp] <=> H2O + (2E)-Dodecenoyl-[acp] in the cytosol. (3R)-3-Hydroxybutanoyl-[acyl-carrier-protein] hydro-lyase (EC 2.3.1.85, 2.3.1.86, 4.2.1.58), encoded by SDM37427.1 or SDM31299.1.
- (2E)-Dodecenoyl-[acp] + NADH + 2 H+ => Dodecanoyl-ACP + NAD in the cytosol. Dodecanoyl-[acyl-carrier protein]:malonyl-CoA C-acyltransferase(decarboxylating, oxoacyl- and enoyl-reducing) (EC 1.3.1.9, 2.3.1.86), encoded by SDM36467.1.
- ATP + Acetyl-CoA + H2CO3 => ADP + Phosphate + H+ + Malonyl-CoA in the cytosol. Acetyl-CoA:carbon-dioxide ligase (ADP-forming) (EC 6.4.1.2), encoded by SDM18012.1 or SDM40401.1.
- R-3-hydroxypalmitoyl-acyl-carrierprotein- <=> H2O + (2E)-Hexadecenoyl-[acp] in the cytosol. (3R)-3-Hydroxypalmitoyl-[acyl-carrier-protein] hydro-lyase (EC 2.3.1.85, 2.3.1.86, 4.2.1.61), encoded by SDM37427.1 or SDM31299.1.
- (2E)-Hexadecenoyl-[acp] + NADH + H+ => NAD + hexadecanoyl-acp in the cytosol. Hexadecanoyl-[acyl-carrier protein]:malonyl-CoA C-acyltransferase(decarboxylating, oxoacyl- and enoyl-reducing) (EC 1.3.1.9, 2.3.1.86), encoded by SDM36467.1.
- (R)-3-Hydroxydecanoyl-[acyl-carrier protein] <=> H2O + H+ + (2E)-Decenoyl-[acp] in the cytosol. (3R)-3-Hydroxybutanoyl-[acyl-carrier-protein] hydro-lyase (EC 2.3.1.85, 2.3.1.86, 4.2.1.58), encoded by SDM31299.1.
- (2E)-Decenoyl-[acp] + NADH + 2 H+ => NAD + Decanoyl-ACP in the cytosol. Decanoyl-[acyl-carrier protein]:malonyl-CoA C-acyltransferase(decarboxylating, oxoacyl- and enoyl-reducing) (EC 1.3.1.9, 2.3.1.86), encoded by SDM36467.1.
- (2E)-Decenoyl-[acp] <=> cis-3-Decenoyl-[acyl-carrier protein] in the cytosol. decenoyl-[acyl-carrier-protein] delta2-trans-delta3-cis-isomerase (EC 5.3.3.14), encoded by SDM31299.1 or SDM31299.1.

Genes: SDM31299.1, SDM37427.1, SDM31289.1, SDM09705.1, SDM18487.1, SDM69835.1, SDM09512.1, SDM09727.1, SDM36467.1, SDM18560.1, SDM18538.1, SDM18520.1, SDM09524.1, SDM18501.1, SDM32312.1, SDL91211.1, SDM08359.1, SDM26003.1, SDM08676.1, SDM28880.1, SDM31426.1, SDL91533.1, SDM05741.1, SDM07567.1, SDL92129.1, SDM08477.1, SDM18012.1, SDM40401.1